One subsystem of SRR9206104.asm1 (Gibbons-Lab/2021_microbiome_course_data), a genome-scale metabolic model of an organism or community that the file does not name: 95 reactions and 3 genes.
The model file names no subsystems; reactions are grouped by the subsystem or pathway that their identifiers have in BiGG, VMH, KEGG or MetaCyc, so a group may be only a fragment of its pathway.

reaction | equation | compartment | EC | gene rule | PMID
3 Hydroxyacyl ACPCoA Transacylase | (R)-3-Hydroxyoctanoyl-[acyl-carrier protein] + CoA <=> Acyl carrier protein + (R)-Hydroxyoctanoyl-CoA | cytosol | - | - | -
3 hydroxyacyl Coa dehydratase   3R  3 hydroxyoctanoyl CoA | (R)-Hydroxyoctanoyl-CoA <=> H2O + Trans-Oct-2-enoyl-CoA | cytosol | - | k141_1084_42 | -
R hydroxy acyl CoA thioesterase  C80 | (R)-Hydroxyoctanoyl-CoA + H2O => 3 hydroxyoctanoic acid + CoA + H+ | cytosol | - | - | -
R 3 Hydroxyacid Acyl CoA Synthetase  C80 | 3 hydroxyoctanoic acid + ATP + CoA => (R)-Hydroxyoctanoyl-CoA + AMP + Diphosphate | cytosol | - | k141_849_132 | -
3R  3 Hydroxyacyl CoANADP oxidoreductase | 3-Oxooctanoyl-CoA + H+ + NADPH <=> (R)-Hydroxyoctanoyl-CoA + NADP+ | cytosol | 1.1.1.36 | k141_540_131 | -
R 3 Hydroxyacid Acyl CoA Synthetase  C40 | ATP + (R)-3-Hydroxybutanoate + CoA => (R)-3-Hydroxybutyryl-CoA + AMP + Diphosphate | cytosol | - | k141_849_132 | -
3R  3 Hydroxyacyl CoANADP oxidoreductase | 3-Oxodecanoyl-CoA + H+ + NADPH <=> (R)-Hydroxydecanoyl-CoA + NADP+ | cytosol | 1.1.1.36 | k141_540_131 | -
3 hydroxyacyl Coa dehydratase   3R  3 hydroxydecanoyl CoA | (R)-Hydroxydecanoyl-CoA <=> Trans-Dec-2-enoyl-CoA + H2O | cytosol | - | k141_1084_42 | -
R hydroxy acyl CoA thioesterase  C100 | (R)-Hydroxydecanoyl-CoA + H2O => 3 hydroxydecanoic acid + CoA + H+ | cytosol | - | - | -
R 3 Hydroxyacid Acyl CoA Synthetase  C100 | 3 hydroxydecanoic acid + ATP + CoA => (R)-Hydroxydecanoyl-CoA + AMP + Diphosphate | cytosol | - | k141_849_132 | -
3R  3 Hydroxyacyl CoANADP oxidoreductase | 3 oxo 4Z decenoyl CoA + H+ + NADPH <=> 3 Hydroxy 4Z decenoyl CoA + NADP+ | cytosol | - | k141_540_131 | -
3 hydroxyacyl Coa dehydratase   R  3 hydroxy  4Z  decenyl CoA | 3 Hydroxy 4Z decenoyl CoA <=> 2 trans 4 cis decadienoyl CoA + H2O | cytosol | - | k141_1084_42 | -
R hydroxy phenyl acyl CoA thioesterase  C101 | 3 Hydroxy 4Z decenoyl CoA + H2O => 3 Hydroxy 4Z decenic acid + CoA + H+ | cytosol | - | - | -
R 3 Hydroxyacid Acyl CoA Synthetase  C101 | 3 Hydroxy 4Z decenic acid + ATP + CoA => 3 Hydroxy 4Z decenoyl CoA + AMP + Diphosphate | cytosol | - | k141_849_132 | -
R  Hydroxyacyl CoANADP oxidoreductase | 3-Oxododecanoyl-CoA + H+ + NADPH <=> (R)-3-Hydroxydodecanoyl-CoA + NADP+ | cytosol | - | k141_540_131 | -
3 hydroxyacyl Coa dehydratase   3R  3 hydroxydodecanoyl CoA | (R)-3-Hydroxydodecanoyl-CoA <=> Trans-Dodec-2-enoyl-CoA + H2O | cytosol | - | k141_1084_42 | -
R hydroxy acyl CoA thioesterase  C120 | (R)-3-Hydroxydodecanoyl-CoA + H2O => 3 Hydroxydodecanoic acid + CoA + H+ | cytosol | - | - | -
R 3 Hydroxyacid Acyl CoA Synthetase  C120 | 3 Hydroxydodecanoic acid + ATP + CoA => (R)-3-Hydroxydodecanoyl-CoA + AMP + Diphosphate | cytosol | - | k141_849_132 | -
R  Hydroxyacyl CoANADP oxidoreductase | 3 oxo 5Z dodedecenyl CoA + H+ + NADPH <=> (R)-Hydroxydodecanoyl-5-en-CoA + NADP+ | cytosol | - | k141_540_131 | -
3 hydroxyacyl Coa dehydratase   3R  3 hydroxy  5Z  dodedecenyl CoA | (R)-Hydroxydodecanoyl-5-en-CoA <=> Trans cis dodedeca 2 5 dienoyl CoA + H2O | cytosol | - | k141_1084_42 | -
R hydroxy acyl CoA thioesterase  C121 | (R)-Hydroxydodecanoyl-5-en-CoA + H2O => 3 Hydroxydodecanoic 5 en acid + CoA + H+ | cytosol | - | - | -
R 3 Hydroxyacid Acyl CoA Synthetase  C121 | 3 Hydroxydodecanoic 5 en acid + ATP + CoA => (R)-Hydroxydodecanoyl-5-en-CoA + AMP + Diphosphate | cytosol | - | k141_849_132 | -
R  Hydroxyacyl CoANADP oxidoreductase | 3 oxo 6Z dodedecenyl CoA + H+ + NADPH <=> 3 hydroxy 6Z dodedecenyl CoA + NADP+ | cytosol | - | k141_540_131 | -
3 hydroxyacyl Coa dehydratase   R  3 hydroxy  6Z  dodedecenyl CoA | 3 hydroxy 6Z dodedecenyl CoA <=> Trans cis dodedec 2 6 dienoyl CoA + H2O | cytosol | - | k141_1084_42 | -
R hydroxy acyl CoA thioesterase  C121d6 | 3 hydroxy 6Z dodedecenyl CoA + H2O => 3 Hydroxydodecanoic 6 en acid + CoA + H+ | cytosol | - | - | -
R 3 Hydroxyacid Acyl CoA Synthetase  C121d6 | 3 Hydroxydodecanoic 6 en acid + ATP + CoA => 3 hydroxy 6Z dodedecenyl CoA + AMP + Diphosphate | cytosol | - | k141_849_132 | -
3R  3 Hydroxyacyl CoANADP oxidoreductase | 3-Oxotetradecanoyl-CoA + H+ + NADPH <=> (R)-3-hydroxytetradecanoyl-coa + NADP+ | cytosol | 1.1.1.36 | k141_540_131 | -
3 hydroxyacyl Coa dehydratase   3R  3 hydroxytetradecanoyl CoA | (R)-3-hydroxytetradecanoyl-coa <=> H2O + Trans-Tetradec-2-enoyl-CoA | cytosol | - | k141_1084_42 | -
R hydroxy acyl CoA thioesterase  C140 | (R)-3-hydroxytetradecanoyl-coa + H2O => 3 Hydroxytetradecanoic acid + CoA + H+ | cytosol | - | - | -
R 3 Hydroxyacid Acyl CoA Synthetase  C140 | 3 Hydroxytetradecanoic acid + ATP + CoA => (R)-3-hydroxytetradecanoyl-coa + AMP + Diphosphate | cytosol | - | k141_849_132 | -
R  Hydroxyacyl CoANADP oxidoreductase | 3 oxo 5Z tetradecenyl CoA + H+ + NADPH <=> 3 hydroxy 5Z tetradecenyl CoA + NADP+ | cytosol | - | k141_540_131 | -
3 hydroxyacyl Coa dehydratase   3R  3 hydroxy  5Z  tetradecenyl CoA | 3 hydroxy 5Z tetradecenyl CoA <=> H2O + Trans cis tetradeca 2 5 dienoyl CoA | cytosol | - | k141_1084_42 | -
R hydroxy acyl CoA thioesterase  C141 | 3 hydroxy 5Z tetradecenyl CoA + H2O => 3 hydroxy 5Z tetradecenic acid + CoA + H+ | cytosol | - | - | -
R 3 Hydroxyacid Acyl CoA Synthetase  C141 | 3 hydroxy 5Z tetradecenic acid + ATP + CoA => 3 hydroxy 5Z tetradecenyl CoA + AMP + Diphosphate | cytosol | - | k141_849_132 | -
R  Hydroxyacyl CoANADP oxidoreductase | 3 oxo 7Z tetradecenyl CoA + H+ + NADPH <=> (R)-3-hydroxy-cis-myristol-7-eoyl-CoA + NADP+ | cytosol | - | k141_540_131 | -
3 hydroxyacyl Coa dehydratase   3R  3 hydroxy  7Z  tetradecenyl CoA | (R)-3-hydroxy-cis-myristol-7-eoyl-CoA <=> H2O + Trans cis tetradeca 2 7 dienoyl CoA | cytosol | - | k141_1084_42 | -
R hydroxy acyl CoA thioesterase  C141 | (R)-3-hydroxy-cis-myristol-7-eoyl-CoA + H2O => 3 hydroxy cis myristol 7 en + CoA + H+ | cytosol | - | - | -
R 3 Hydroxyacid Acyl CoA Synthetase  C141 | 3 hydroxy cis myristol 7 en + ATP + CoA => (R)-3-hydroxy-cis-myristol-7-eoyl-CoA + AMP + Diphosphate | cytosol | - | k141_849_132 | -
R  Hydroxyacyl CoANADP oxidoreductase | 3 oxo 5Z 8Z tetradec dienyl CoA + H+ + NADPH <=> 3 hydroxy 5Z 8Z tetradecedienyl CoA + NADP+ | cytosol | - | k141_540_131 | -
3 hydroxyacyl Coa dehydratase   3R  3 hydroxy 5Z 8Z  tetradecedienyl CoA | 3 hydroxy 5Z 8Z tetradecedienyl CoA <=> H2O + Trans cis cis tetradec 2 5 8 trienoyl CoA | cytosol | - | k141_1084_42 | -
R hydroxy acyl CoA thioesterase  C142 | 3 hydroxy 5Z 8Z tetradecedienyl CoA + H2O => 3 hydroxy 5Z 8Z tetradecedienic acid + CoA + H+ | cytosol | - | - | -
R 3 Hydroxyacid Acyl CoA Synthetase  C142 | 3 hydroxy 5Z 8Z tetradecedienic acid + ATP + CoA => 3 hydroxy 5Z 8Z tetradecedienyl CoA + AMP + Diphosphate | cytosol | - | k141_849_132 | -
3R  3 Hydroxyacyl CoANADP oxidoreductase | 3-Oxohexanoyl-CoA + H+ + NADPH <=> (R)-Hydroxyhexanoyl-CoA + NADP+ | cytosol | 1.1.1.36 | k141_540_131 | -
3 hydroxyacyl Coa dehydratase   3R  3 hydroxyhexanoyl CoA | (R)-Hydroxyhexanoyl-CoA <=> H2O + Trans-Hex-2-enoyl-CoA | cytosol | - | k141_1084_42 | -
R hydroxy acyl CoA thioesterase  C60 | (R)-Hydroxyhexanoyl-CoA + H2O => 3 hydroxyhexanoic acid + CoA + H+ | cytosol | - | - | -
R 3 Hydroxyacid Acyl CoA Synthetase  C60 | 3 hydroxyhexanoic acid + ATP + CoA => (R)-Hydroxyhexanoyl-CoA + AMP + Diphosphate | cytosol | - | k141_849_132 | -
3R  3 Hydroxyacyl CoANADP oxidoreductase | 3 oxoheptanoyl CoA + H+ + NADPH <=> 3 Hydroxyheptanoyl CoA + NADP+ | cytosol | - | k141_540_131 | -
3 hydroxyacyl Coa dehydratase   3R  3 hydroxyheptanoyl CoA | 3 Hydroxyheptanoyl CoA <=> H2O + Hep 2 enoyl CoA | cytosol | - | k141_1084_42 | -
R hydroxy acyl CoA thioesterase  C70 | 3 Hydroxyheptanoyl CoA + H2O => 3 hydroxyheptanoic acid + CoA + H+ | cytosol | - | - | -
R 3 Hydroxyacid Acyl CoA Synthetase  C70 | 3 hydroxyheptanoic acid + ATP + CoA => 3 Hydroxyheptanoyl CoA + AMP + Diphosphate | cytosol | - | k141_849_132 | -
3R  3 Hydroxyacyl CoANADP oxidoreductase | 3 Oxononanoyl CoA + H+ + NADPH <=> 3 Hydroxynonanoyl CoA + NADP+ | cytosol | - | k141_540_131 | -
3 hydroxyacyl Coa dehydratase   3R  3 hydroxynonanoyl CoA | 3 Hydroxynonanoyl CoA <=> H2O + Nona 2 enoyl CoA | cytosol | - | k141_1084_42 | -
R hydroxy acyl CoA thioesterase  C90 | 3 Hydroxynonanoyl CoA + H2O => 3 hydroxynonanoic acid + CoA + H+ | cytosol | - | - | -
R 3 Hydroxyacid Acyl CoA Synthetase  C90 | 3 hydroxynonanoic acid + ATP + CoA => 3 Hydroxynonanoyl CoA + AMP + Diphosphate | cytosol | - | k141_849_132 | -
R  Hydroxyacyl CoANADP oxidoreductase | 3 Oxophenyldecanoyl CoA + H+ + NADPH <=> 3 Hydroxyphenyldecanoyl CoA + NADP+ | cytosol | - | k141_540_131 | -
3 hydroxyacyl Coa dehydratase   3R  3 hydroxyphenyldecanoyl CoA | 3 Hydroxyphenyldecanoyl CoA <=> H2O + Phenyl deca 2 enoyl CoA | cytosol | - | k141_1084_42 | -
R hydroxy phenyl acyl CoA thioesterase  Phenyl C100 | 3 Hydroxyphenyldecanoyl CoA + H2O => 3 Hydroxy 10 phenyldecanoic acid + CoA + H+ | cytosol | - | - | -
R 3 Hydroxyacid Acyl CoA Synthetase  Phenyl C100 | 3 Hydroxy 10 phenyldecanoic acid + ATP + CoA => 3 Hydroxyphenyldecanoyl CoA + AMP + Diphosphate | cytosol | - | k141_849_132 | -
R  Hydroxyacyl CoANADP oxidoreductase | 3 Oxophenylbutanoyl CoA + H+ + NADPH <=> 3 Hydroxyphenylbutanoyl CoA + NADP+ | cytosol | - | k141_540_131 | -
3 hydroxyacyl Coa dehydratase   3R  3 hydroxyphenylbutanoyl CoA | 3 Hydroxyphenylbutanoyl CoA <=> H2O + 4 Phenyl but 2 enoyl CoA | cytosol | - | k141_1084_42 | -
R hydroxy phenyl acyl CoA thioesterase  Phenyl C40 | 3 Hydroxyphenylbutanoyl CoA + H2O => 3 Hydroxyphenylbutanoic acid + CoA + H+ | cytosol | - | - | -
R 3 Hydroxyacid Acyl CoA Synthetase  Phenyl C40 | 3 Hydroxyphenylbutanoic acid + ATP + CoA => 3 Hydroxyphenylbutanoyl CoA + AMP + Diphosphate | cytosol | - | k141_849_132 | -
R  Hydroxyacyl CoANADP oxidoreductase | 3 Oxophenylpentanoyl CoA + H+ + NADPH <=> 3 Hydroxyphenylpentanoyl CoA + NADP+ | cytosol | - | k141_540_131 | -
3 hydroxyacyl Coa dehydratase   3R  3 hydroxyphenylpentanoyl CoA | 3 Hydroxyphenylpentanoyl CoA <=> H2O + Phenyl pent 2 enoyl CoA | cytosol | - | k141_1084_42 | -
R hydroxy phenyl acyl CoA thioesterase  Phenyl C50 | 3 Hydroxyphenylpentanoyl CoA + H2O => 3 Hydroxy 5 phenylpentanoic acic + CoA + H+ | cytosol | - | - | -
R 3 Hydroxyacid Acyl CoA Synthetase  Phenyl C50 | 3 Hydroxy 5 phenylpentanoic acic + ATP + CoA => 3 Hydroxyphenylpentanoyl CoA + AMP + Diphosphate | cytosol | - | k141_849_132 | -
R  Hydroxyacyl CoANADP oxidoreductase | 3 Oxophenylhexanoyl CoA + H+ + NADPH <=> 3 Hydroxyphenylhexanoyl CoA + NADP+ | cytosol | - | k141_540_131 | -
3 hydroxyacyl Coa dehydratase   3R  3 hydroxyphenylhexanoyl CoA | 3 Hydroxyphenylhexanoyl CoA <=> H2O + Phenyl hexa 2 enoyl CoA | cytosol | - | k141_1084_42 | -
R hydroxy phenyl acyl CoA thioesterase  Phenyl C60 | 3 Hydroxyphenylhexanoyl CoA + H2O => 3 Hydroxy 6 phenylhexanoic acid + CoA + H+ | cytosol | - | - | -
R 3 Hydroxyacid Acyl CoA Synthetase  Phenyl C60 | 3 Hydroxy 6 phenylhexanoic acid + ATP + CoA => 3 Hydroxyphenylhexanoyl CoA + AMP + Diphosphate | cytosol | - | k141_849_132 | -
R  Hydroxyacyl CoANADP oxidoreductase | 3 Oxophenylheptanoyl CoA + H+ + NADPH <=> 3 Hydroxyphenylheptanoyl CoA + NADP+ | cytosol | - | k141_540_131 | -
3 hydroxyacyl Coa dehydratase   3R  3 hydroxyphenylheptanoyl CoA | 3 Hydroxyphenylheptanoyl CoA <=> H2O + Phenyl hepta 2 enoyl CoA | cytosol | - | k141_1084_42 | -
R hydroxy phenyl acyl CoA thioesterase  Phenyl C70 | 3 Hydroxyphenylheptanoyl CoA + H2O => 3 Hydroxy 7 phenylheptanoic acid + CoA + H+ | cytosol | - | - | -
R 3 Hydroxyacid Acyl CoA Synthetase  Phenyl C70 | 3 Hydroxy 7 phenylheptanoic acid + ATP + CoA => 3 Hydroxyphenylheptanoyl CoA + AMP + Diphosphate | cytosol | - | k141_849_132 | -
R  Hydroxyacyl CoANADP oxidoreductase | 3 Oxophenyloctanoyl CoA + H+ + NADPH <=> 3 Hydroxyphenyloctanoyl CoA + NADP+ | cytosol | - | k141_540_131 | -
3 hydroxyacyl Coa dehydratase   3R  3 hydroxyphenyloctanoyl CoA | 3 Hydroxyphenyloctanoyl CoA <=> H2O + Phenyl octa 2 enoyl CoA | cytosol | - | k141_1084_42 | -
R hydroxy phenyl acyl CoA thioesterase  Phenyl C80 | 3 Hydroxyphenyloctanoyl CoA + H2O => 3 Hydroxy 8 phenyloctanoic acid + CoA + H+ | cytosol | - | - | -
R 3 Hydroxyacid Acyl CoA Synthetase  Phenyl C80 | 3 Hydroxy 8 phenyloctanoic acid + ATP + CoA => 3 Hydroxyphenyloctanoyl CoA + AMP + Diphosphate | cytosol | - | k141_849_132 | -
R  Hydroxyacyl CoANADP oxidoreductase | 3 Oxophenylnonanoyl CoA + H+ + NADPH <=> 3 Hydroxyphenylnonanoyl CoA + NADP+ | cytosol | - | k141_540_131 | -
3 hydroxyacyl Coa dehydratase   3R  3 hydroxyphenylnonanoyl CoA | 3 Hydroxyphenylnonanoyl CoA <=> H2O + Phenyl nona 2 enoyl CoA | cytosol | - | k141_1084_42 | -
R hydroxy phenyl acyl CoA thioesterase  Phenyl C90 | 3 Hydroxyphenylnonanoyl CoA + H2O => 3 Hydroxy 9 phenylnonanoic acid + CoA + H+ | cytosol | - | - | -
R 3 Hydroxyacid Acyl CoA Synthetase  Phenyl C90 | 3 Hydroxy 9 phenylnonanoic acid + ATP + CoA => 3 Hydroxyphenylnonanoyl CoA + AMP + Diphosphate | cytosol | - | k141_849_132 | -
R  Hydroxyacyl CoANADP oxidoreductase | 3 Oxo 6 acetylthiohexanoyl CoA + H+ + NADPH <=> 3 Hydroxy 6 acetylthiohexanoyl CoA + NADP+ | cytosol | - | k141_540_131 | -
3 hydroxyacyl Coa dehydratase   3R  3 hydroxy 6 acetylthiohexanoyl CoA | 3 Hydroxy 6 acetylthiohexanoyl CoA <=> 6 acetylthiohex 2 enoyl CoA + H2O | cytosol | - | k141_1084_42 | -
R hydroxy acetylthio acyl CoA thioesterase  Acetylthio C60 | 3 Hydroxy 6 acetylthiohexanoyl CoA + H2O => 3 Hydroxy 6acetylthiohexanoic acid + CoA + H+ | cytosol | - | - | -
R 3 Hydroxyacid Acyl CoA Synthetase  Acetylthio C60 | 3 Hydroxy 6acetylthiohexanoic acid + ATP + CoA => 3 Hydroxy 6 acetylthiohexanoyl CoA + AMP + Diphosphate | cytosol | - | k141_849_132 | -
R 3 Hydroxyacid Acyl CoA Synthetase  C160 | 3 Hydroxyhexadecanoic acid + ATP + CoA => 3 Hydroxyhexadecanoyl CoA + AMP + Diphosphate | cytosol | - | k141_849_132 | -
3 hydroxyacyl Coa dehydratase   3R  3 hydroxyhexadecanoyl CoA | 3 Hydroxyhexadecanoyl CoA <=> H2O + Trans-Hexadec-2-enoyl-CoA | cytosol | - | k141_1084_42 | -
R hydroxy acyl CoA thioesterase  C160 | 3 Hydroxyhexadecanoyl CoA + H2O => 3 Hydroxyhexadecanoic acid + CoA + H+ | cytosol | - | - | -
R 3 Hydroxyacid Acyl CoA Synthetase  C50 | 3 Hydroxypentanoic acid + ATP + CoA => 3 Hydroxpypentoyl CoA + AMP + Diphosphate | cytosol | - | k141_849_132 | -
3 hydroxyacyl Coa dehydratase   3R  3 hydroxypentanoyl CoA | 3 Hydroxpypentoyl CoA <=> H2O + Pent-2-enoyl-CoA | cytosol | - | k141_1084_42 | -
R hydroxy acyl CoA thioesterase  C50 | 3 Hydroxpypentoyl CoA + H2O => 3 Hydroxypentanoic acid + CoA + H+ | cytosol | - | - | -
R 3 Hydroxyacid Acyl CoA Synthetase  Acetylthio C40 | 3 Hydroxy 4 acetylthiobutanoic acid + ATP + CoA => 3 Hydroxy 4 acetylthiobutanyl CoA + AMP + Diphosphate | cytosol | - | k141_849_132 | -
3 hydroxyacyl Coa dehydratase   3R  3 hydroxy 4 acetylthiobutanoyl CoA | 3 Hydroxy 4 acetylthiobutanyl CoA <=> 4 acetylthiobut 2 enoyl CoA + H2O | cytosol | - | k141_1084_42 | -
R hydroxy acetylthio acyl CoA thioesterase  Acetylthio C40 | 3 Hydroxy 4 acetylthiobutanyl CoA + H2O => 3 Hydroxy 4 acetylthiobutanoic acid + CoA + H+ | cytosol | - | - | -

Subsystem: PHAs Metabolism